Pentose phosphate pathway in an organism or community that the file does not name
Subsystem of A_shahii (behzadk/ParaGEM), a genome-scale metabolic model of an organism or community that the file does not name. It holds 8 reactions and 5 genes.
The model file names no subsystems; reactions are grouped by the subsystem or pathway that their identifiers have in BiGG, VMH, KEGG or MetaCyc, so a group may be only a fragment of its pathway.

1. 2-dehydro-3-deoxy-phosphogluconate aldolase (EDA), EC 4.1.2.55
   2-Dehydro-3-deoxy-D-gluconate 6-phosphate → Glyceraldehyde 3-phosphate + Pyruvate  (cytosol)

2. Transketolase (TKT1), EC 2.2.1.1
   Alpha-D-Ribose 5-phosphate + D-Xylulose 5-phosphate ⇌ Glyceraldehyde 3-phosphate + Sedoheptulose 7-phosphate  (cytosol)
   Genes: CBK64745_1

3. Transketolase (TKT2), EC 2.2.1.1
   D-Erythrose 4-phosphate + D-Xylulose 5-phosphate ⇌ D-Fructose 6-phosphate + Glyceraldehyde 3-phosphate  (cytosol)
   Genes: CBK64745_1

4. Phosphofructokinase (s7p) (PFK_3), EC 2.7.1.11
   ATP + Sedoheptulose 7-phosphate → ADP + H+ + Sedoheptulose 1,7-bisphosphate  (cytosol)
   Genes: CBK65259_1

5. Sedoheptulose 1,7-bisphosphate D-glyceraldehyde-3-phosphate-lyase (FBA3), EC 4.1.2.13
   Sedoheptulose 1,7-bisphosphate ⇌ Dihydroxyacetone phosphate + D-Erythrose 4-phosphate  (cytosol)

6. Glucose 6 phosphate isomerase (G6PI), EC 5.3.1.9
   D-Glucose 6-phosphate ⇌ Beta D glucose 6 phosphate  (cytosol)
   Genes: CBK64458_1

7. Ribose-5-phosphate isomerase (RPI), EC 5.3.1.6
   Alpha-D-Ribose 5-phosphate ⇌ D-Ribulose 5-phosphate  (cytosol)
   Genes: CBK64405_1

8. Ribulose 5-phosphate 3-epimerase (RPE), EC 5.1.3.1
   D-Ribulose 5-phosphate ⇌ D-Xylulose 5-phosphate  (cytosol)
   Genes: CBK64327_1